KBase model GCF_000828655.1: D-Glutamine and D-glutamate metabolism
Organism: Pseudothermotoga caldifontis AZM44c09
3 reactions and 3 genes.
The model file names no subsystems; reactions are grouped by the subsystem or pathway that their identifiers have in BiGG, VMH, KEGG or MetaCyc, so a group may be only a fragment of its pathway.

1. UDP-N-acetylmuramate:L-alanine ligase (ADP-forming) (rxn02286_c0), EC 6.3.2.8
   ATP + L-Alanine + UDP-MurNAc -> ADP + Phosphate + H+ + UDP-N-acetylmuramoyl-L-alanine  (cytosol)
   Genes: TSP01S_RS04275

2. UDP-N-acetylmuramoyl-L-alanine:D-glutamate ligase(ADP-forming) (rxn02008_c0), EC 6.3.2.9
   ATP + D-Glutamate + UDP-N-acetylmuramoyl-L-alanine -> ADP + Phosphate + H+ + UDP-N-acetylmuramoyl-L-alanyl-D-glutamate  (cytosol)
   Genes: TSP01S_RS04260

3. glutamate racemase (rxn00193_c0), EC 5.1.1.3
   L-Glutamate <-> D-Glutamate  (cytosol)
   Genes: TSP01S_RS03390